One subsystem of iCN718 strain model 1455315.5, a genome-scale metabolic model of Acinetobacter baumannii strain 1455315.5: 11 reactions and 10 genes.

reaction | equation | compartment | EC | gene rule | PMID
Acetolactate synthase | H+ + 2 Pyruvate => (S)-2-Acetolactate + CO2 | cytosol | 2.2.1.6 | ABAYE2836 or (ABAYE3239 and ABAYE3240) | -
3-methyl-2-oxobutanoate hydroxymethyltransferase | 3-Methyl-2-oxobutanoate + H2O + 5,10-Methylenetetrahydrofolate => 2-Dehydropantoate + 5,6,7,8-Tetrahydrofolate | cytosol | 2.1.2.11 | ABAYE3175 | -
2-dehydropantoate 2-reductase | 2-Dehydropantoate + H+ + NADPH => NADP+ + (R)-Pantoate | cytosol | 1.1.1.169 | ABAYE3238 | -
Pantoate---beta-alanine ligase | Beta-Alanine + ATP C10H12N5O13P3 + (R)-Pantoate => AMP C10H12N5O7P + 2 H+ + (R)-Pantothenate + Diphosphate | cytosol | 6.3.2.1 | ABAYE3174 | -
Pantothenate kinase | ATP C10H12N5O13P3 + (R)-Pantothenate => D-4'-Phosphopantothenate + ADP C10H12N5O10P2 + H+ | cytosol | 2.7.1.33 | ABAYE3016 | -
Phosphopantothenate-cysteine ligase | D-4'-Phosphopantothenate + CTP C9H12N3O14P3 + L-Cysteine => N-((R)-4-Phosphopantothenoyl)-L-cysteine + CMP C9H12N3O8P + H+ + Diphosphate | cytosol | 6.3.2.5 | ABAYE0524 | -
Phosphopantothenoylcysteine decarboxylase | N-((R)-4-Phosphopantothenoyl)-L-cysteine + H+ => CO2 + Pantetheine 4'-phosphate | cytosol | 4.1.1.36 | ABAYE0524 | -
Pantetheine-phosphate adenylyltransferase | ATP C10H12N5O13P3 + H+ + Pantetheine 4'-phosphate => Dephospho-CoA + Diphosphate | cytosol | 2.7.7.3 | ABAYE2969 | -
Dephospho-CoA kinase | ATP C10H12N5O13P3 + Dephospho-CoA => ADP C10H12N5O10P2 + CoA + H+ | cytosol | 2.7.1.24 | ABAYE3447 | -
ATP:pantothenoyl-L-cysteine 4'-phosphotransferase | ATP C10H12N5O13P3 + N-Pantothenoylcysteine => N-((R)-4-Phosphopantothenoyl)-L-cysteine + ADP C10H12N5O10P2 + H+ | cytosol | 2.7.1.33 | ABAYE3016 | -
ATP:pantetheine 4'-phosphotransferase | ATP C10H12N5O13P3 + Pantetheine => ADP C10H12N5O10P2 + H+ + Pantetheine 4'-phosphate | cytosol | 2.7.1.33, 2.7.1.34 | ABAYE3016 | -

Genes: ABAYE2836, ABAYE3239, ABAYE3240, ABAYE3175, ABAYE3238, ABAYE3174, ABAYE3016, ABAYE0524, ABAYE2969, ABAYE3447

Subsystem: Pantothenate and CoA biosynthesis